A KEGG organism pathway
Organism: Streptomyces decoyicus (Prokaryotes > Bacteria > Actinomycetota > Streptomyces) (part 1 of 3)
The steps and any description are KEGG's general ones. This genome's genes are matched to them by orthology.

## Reaction sequence 1
1. beta-D-Glucose 6-phosphate <=> D-Glucono-1,5-lactone 6-phosphate. beta-D-Glucose 6-phosphate + NADP+ <=> D-Glucono-1,5-lactone 6-phosphate + NADPH + H+ (R02736, EC 1.1.1.363, 1.1.1.49). Catalysed by glucose-6-phosphate 1-dehydrogenase: zwf (K7C20_09090). Alternatively: beta-D-Glucose 6-phosphate + NAD+ <=> D-Glucono-1,5-lactone 6-phosphate + NADH + H+ (R10907, EC 1.1.1.363). Catalysed by glucose-6-phosphate 1-dehydrogenase: zwf.
2. D-Glucono-1,5-lactone 6-phosphate <=> 6-Phospho-D-gluconate. D-Glucono-1,5-lactone 6-phosphate + H2O <=> 6-Phospho-D-gluconate (R02035, EC 3.1.1.31). Catalysed by 6-phosphogluconolactonase: pgl (K7C20_09100); 6-phosphogluconolactonase: K7C20_31375.
3. 6-Phospho-D-gluconate <=> D-Ribulose 5-phosphate. 6-Phospho-D-gluconate + NADP+ <=> D-Ribulose 5-phosphate + CO2 + NADPH + H+ (R01528, EC 1.1.1.44). Catalysed by 6-phosphogluconate dehydrogenase: gnd (K7C20_19025). Alternatively: 6-Phospho-D-gluconate + NAD+ <=> D-Ribulose 5-phosphate + CO2 + NADH + H+ (R10221, EC 1.1.1.343). Catalysed by 6-phosphogluconate dehydrogenase: gnd.
4. D-Ribulose 5-phosphate <=> D-Xylulose 5-phosphate (R01529, EC 5.1.3.1). Catalysed by ribulose-phosphate 3-epimerase: K7C20_05025, rpe (K7C20_06105), rpe (K7C20_36590).
5. From the product of step 3: D-Ribulose 5-phosphate <=> D-Ribose 5-phosphate. D-Ribose 5-phosphate <=> D-Ribulose 5-phosphate (R01056, EC 5.3.1.6). Catalysed by ribose 5-phosphate isomerase B: K7C20_12765.
6. D-Ribose 5-phosphate + D-Xylulose 5-phosphate <=> Sedoheptulose 7-phosphate + D-Glyceraldehyde 3-phosphate. Sedoheptulose 7-phosphate + D-Glyceraldehyde 3-phosphate <=> D-Ribose 5-phosphate + D-Xylulose 5-phosphate (R01641, EC 2.2.1.1). Catalysed by transketolase: tkt (K7C20_09080), K7C20_31125, K7C20_31130.
7. Sedoheptulose 7-phosphate + D-Glyceraldehyde 3-phosphate <=> D-Erythrose 4-phosphate + D-Fructose 6-phosphate (R08575, EC 2.2.1.2). Catalysed by transaldolase: tal (K7C20_09085), tal (K7C20_36600).
8. D-Erythrose 4-phosphate + D-Xylulose 5-phosphate <=> D-Fructose 6-phosphate + D-Glyceraldehyde 3-phosphate. D-Fructose 6-phosphate + D-Glyceraldehyde 3-phosphate <=> D-Erythrose 4-phosphate + D-Xylulose 5-phosphate (R01067, EC 2.2.1.1). Catalysed by transketolase: tkt, K7C20_31125, K7C20_31130.
9. D-Fructose 6-phosphate <=> alpha-D-Glucose 6-phosphate. alpha-D-Glucose 6-phosphate <=> D-Fructose 6-phosphate (R13199, EC 5.3.1.9). Catalysed by glucose-6-phosphate isomerase: pgi (K7C20_09105).
10. alpha-D-Glucose 6-phosphate <=> beta-D-Glucose 6-phosphate (R02739, EC 5.3.1.9). Catalysed by glucose-6-phosphate isomerase: pgi.

## Reaction sequence 2
1. L-Aspartate <=> 4-Phospho-L-aspartate. ATP + L-Aspartate <=> ADP + 4-Phospho-L-aspartate (R00480, EC 2.7.2.4). Catalysed by aspartate kinase: K7C20_20350.
2. 4-Phospho-L-aspartate <=> L-Aspartate 4-semialdehyde. L-Aspartate 4-semialdehyde + Orthophosphate + NADP+ <=> 4-Phospho-L-aspartate + NADPH + H+ (R02291, EC 1.2.1.11). Catalysed by aspartate-semialdehyde dehydrogenase: K7C20_12815, K7C20_20355.
3. L-Aspartate 4-semialdehyde <=> L-2,4-Diaminobutanoate. L-Glutamate + L-Aspartate 4-semialdehyde <=> 2-Oxoglutarate + L-2,4-Diaminobutanoate (R06977, EC 2.6.1.76). Catalysed by diaminobutyrate-2-oxoglutarate transaminase: ectB (K7C20_08865), K7C20_27375.
4. L-2,4-Diaminobutanoate <=> N(gamma)-Acetyldiaminobutyrate. L-2,4-Diaminobutanoate + Acetyl-CoA <=> N(gamma)-Acetyldiaminobutyrate + CoA (R06978, EC 2.3.1.178). Catalysed by L-2,4-diaminobutyric acid acetyltransferase: ectA (K7C20_08860).
5. N(gamma)-Acetyldiaminobutyrate <=> Ectoine. N(gamma)-Acetyldiaminobutyrate <=> H2O + Ectoine (R06979, EC 4.2.1.108). Catalysed by L-ectoine synthase: K7C20_08870.

## Reaction sequence 3
1. Sulfate <=> Adenylyl sulfate. ATP + Sulfate <=> Diphosphate + Adenylyl sulfate (R00529, EC 2.7.7.4). Catalysed by sulfate adenylyltransferase subunit 1: K7C20_28810; sulfate adenylyltransferase subunit 2: cysD (K7C20_28815).
2. Adenylyl sulfate <=> 3'-Phosphoadenylyl sulfate. ATP + Adenylyl sulfate <=> ADP + 3'-Phosphoadenylyl sulfate (R00509, EC 2.7.1.25). Catalysed by adenylylsulfate kinase: cysC (K7C20_28820).
3. 3'-Phosphoadenylyl sulfate <=> Sulfite. Thioredoxin + 3'-Phosphoadenylyl sulfate <=> Thioredoxin disulfide + Sulfite + Adenosine 3',5'-bisphosphate (R02021, EC 1.8.4.8). Catalysed by phosphoadenosine phosphosulfate reductase: K7C20_28825.
4. Sulfite <=> Hydrogen sulfide. Hydrogen sulfide + 3 NADP+ + 3 H2O <=> Sulfite + 3 NADPH + 3 H+ (R00858, EC 1.8.1.2). Catalysed by sulfite reductase (NADPH) flavoprotein alpha-component: K7C20_04735. Alternatively: Hydrogen sulfide + 6 Oxidized ferredoxin + 3 H2O <=> Sulfite + 6 Reduced ferredoxin + 6 H+ (R00859, EC 1.8.7.1). Catalysed by sulfite reductase (ferredoxin): K7C20_28835.

## Reaction sequence 4
1. Acetyl-CoA <=> Acetyl phosphate. Acetyl-CoA + Orthophosphate <=> CoA + Acetyl phosphate (R00230, EC 2.3.1.8). Catalysed by phosphate acetyltransferase: pta (K7C20_25620).
2. Acetyl phosphate <=> Acetate. ATP + Acetate <=> ADP + Acetyl phosphate (R00315, EC 2.7.2.1). Catalysed by acetate kinase: K7C20_25615.

## Reaction sequence 5
1. Phosphoenolpyruvate + CO2 <=> Oxaloacetate. Orthophosphate + Oxaloacetate <=> H2O + Phosphoenolpyruvate + CO2 (R00345, EC 4.1.1.31). Catalysed by phosphoenolpyruvate carboxylase: ppc (K7C20_15265).
2. Oxaloacetate <=> (S)-Malate. (S)-Malate + NAD+ <=> Oxaloacetate + NADH + H+ (R00342, EC 1.1.1.37). Catalysed by malate dehydrogenase: K7C20_22785.

## Reaction sequence 6 (genes listed for only part of it)
1. Acetyl-CoA <=> Pyruvate. 2 Reduced ferredoxin + Acetyl-CoA + CO2 + 2 H+ <=> 2 Oxidized ferredoxin + Pyruvate + CoA (R01196, EC 1.2.7.11). Catalysed by 2-oxoglutarate/2-oxoacid ferredoxin oxidoreductase subunit alpha: K7C20_16880; 2-oxoglutarate/2-oxoacid ferredoxin oxidoreductase subunit beta: K7C20_16885.
2. Pyruvate <=> Phosphoenolpyruvate. ATP + Pyruvate + Orthophosphate <=> AMP + Phosphoenolpyruvate + Diphosphate (R00206, EC 2.7.9.1). Catalysed by pyruvate, orthophosphate dikinase: ppdK (K7C20_12070), K7C20_33260.
3. Phosphoenolpyruvate <=> Oxaloacetate. Reaction R00345 (ppc), as in step 1 of reaction sequence 5.
- Alternative to steps 2-3: Pyruvate <=> Oxaloacetate. ATP + Pyruvate + HCO3- <=> ADP + Orthophosphate + Oxaloacetate (R00344, EC 6.4.1.1). Catalysed by pyruvate carboxylase: K7C20_02350.
4. Oxaloacetate <=> (S)-Malate. Reaction R00342 (K7C20_22785), as in step 2 of reaction sequence 5.
5. (S)-Malate <=> Fumarate. (S)-Malate <=> Fumarate + H2O (R01082, EC 4.2.1.2). Catalysed by fumarate hydratase, class I: K7C20_23980; fumarate hydratase, class II: K7C20_23940.
6. Fumarate <=> Succinate. Quinone + Succinate <=> Hydroquinone + Fumarate (R02164, EC 1.3.5.1). Catalysed by succinate dehydrogenase flavoprotein subunit: K7C20_09670, sdhA (K7C20_23100), K7C20_24095; succinate dehydrogenase iron-sulfur subunit: K7C20_09675, K7C20_23095, K7C20_24090; succinate dehydrogenase cytochrome b subunit: K7C20_09665, sdhC (K7C20_23110); succinate dehydrogenase membrane anchor subunit: K7C20_23105.
7. Succinate <=> Succinyl-CoA. ATP + Succinate + CoA <=> ADP + Orthophosphate + Succinyl-CoA (R00405, EC 6.2.1.5). Catalysed by succinyl-CoA synthetase alpha subunit: sucD (K7C20_22695); succinyl-CoA synthetase beta subunit: sucC (K7C20_22690).
8. Succinyl-CoA <=> 2-Oxoglutarate. 2 Reduced ferredoxin + Succinyl-CoA + CO2 + 2 H+ <=> 2 Oxidized ferredoxin + 2-Oxoglutarate + CoA (R01197, EC 1.2.7.11, 1.2.7.3). Catalysed by 2-oxoglutarate/2-oxoacid ferredoxin oxidoreductase subunit alpha: K7C20_16880; 2-oxoglutarate/2-oxoacid ferredoxin oxidoreductase subunit beta: K7C20_16885.
9. 2-Oxoglutarate <=> Isocitrate. Isocitrate + NADP+ <=> 2-Oxoglutarate + CO2 + NADPH + H+ (R00267, EC 1.1.1.42). Catalysed by isocitrate dehydrogenase: K7C20_05745.
10. Isocitrate <=> cis-Aconitate. Isocitrate <=> cis-Aconitate + H2O (R01900, EC 4.2.1.3). Catalysed by aconitate hydratase: acnA (K7C20_28415).
11. cis-Aconitate <=> Citrate. Citrate <=> cis-Aconitate + H2O (R01325, EC 4.2.1.3). Catalysed by aconitate hydratase: acnA.
12. Citrate <=> (3S)-Citryl-CoA. Reaction R01322. No gene is listed for this step.
13. (3S)-Citryl-CoA <=> Oxaloacetate + Acetyl-CoA. Reaction R00354. No gene is listed for this step.

## Reaction sequence 7 (genes listed for only part of it)
1. CO2 + D-Ribulose 1,5-bisphosphate <=> 3-Phospho-D-glycerate. Reaction R00024. No gene is listed for this step.
2. 3-Phospho-D-glycerate <=> 3-Phospho-D-glyceroyl phosphate. ATP + 3-Phospho-D-glycerate <=> ADP + 3-Phospho-D-glyceroyl phosphate (R01512, EC 2.7.2.3). Catalysed by phosphoglycerate kinase: K7C20_09125.
3. 3-Phospho-D-glyceroyl phosphate <=> D-Glyceraldehyde 3-phosphate. D-Glyceraldehyde 3-phosphate + Orthophosphate + NAD+ <=> 3-Phospho-D-glyceroyl phosphate + NADH + H+ (R01061, EC 1.2.1.12). Catalysed by glyceraldehyde 3-phosphate dehydrogenase (phosphorylating): gap (K7C20_00700), gap (K7C20_09130), K7C20_27810.
4. D-Glyceraldehyde 3-phosphate <=> Glycerone phosphate (R01015, EC 5.3.1.1). Catalysed by triosephosphate isomerase (TIM): tpiA (K7C20_09120).
5. D-Glyceraldehyde 3-phosphate + Glycerone phosphate <=> D-Fructose 1,6-bisphosphate. D-Fructose 1,6-bisphosphate <=> Glycerone phosphate + D-Glyceraldehyde 3-phosphate (R01068, EC 4.1.2.13). Catalysed by fructose-bisphosphate aldolase, class II: fbaA (K7C20_17840), K7C20_30740.
6. D-Fructose 1,6-bisphosphate <=> D-Fructose 6-phosphate. D-Fructose 1,6-bisphosphate + H2O <=> D-Fructose 6-phosphate + Orthophosphate (R00762, EC 3.1.3.11). Catalysed by fructose-1,6-bisphosphatase II: glpX (K7C20_23995).
7. D-Fructose 6-phosphate + D-Glyceraldehyde 3-phosphate <=> D-Erythrose 4-phosphate + D-Xylulose 5-phosphate. Reaction R01067 (tkt, K7C20_31125, K7C20_31130), as in step 8 of reaction sequence 1.
8. D-Erythrose 4-phosphate + Glycerone phosphate <=> Sedoheptulose 1,7-bisphosphate. Sedoheptulose 1,7-bisphosphate <=> Glycerone phosphate + D-Erythrose 4-phosphate (R01829, EC 4.1.2.13). Catalysed by fructose-bisphosphate aldolase, class II: fbaA, K7C20_30740.
9. From the product of step 7: D-Erythrose 4-phosphate + D-Fructose 6-phosphate <=> Sedoheptulose 7-phosphate + D-Glyceraldehyde 3-phosphate. Reaction R08575 (tal), as in step 7 of reaction sequence 1.
10. From the product of step 8: Sedoheptulose 1,7-bisphosphate <=> Sedoheptulose 7-phosphate. Reaction R01845. No gene is listed for this step.
11. Sedoheptulose 7-phosphate + D-Glyceraldehyde 3-phosphate <=> D-Ribose 5-phosphate + D-Xylulose 5-phosphate. Reaction R01641 (tkt, K7C20_31125, K7C20_31130), as in step 6 of reaction sequence 1.
12. D-Ribose 5-phosphate <=> D-Ribulose 5-phosphate. Reaction R01056 (K7C20_12765), as in step 5 of reaction sequence 1.
13. From the product of step 11: D-Xylulose 5-phosphate <=> D-Ribulose 5-phosphate. Reaction R01529 (K7C20_05025, rpe), as in step 4 of reaction sequence 1.
14. D-Ribulose 5-phosphate <=> D-Ribulose 1,5-bisphosphate. Reaction R01523. No gene is listed for this step.

## Reaction sequence 8 (genes listed for only part of it)
1. L-Lysine <=> 5-Aminopentanamide. L-Lysine + Oxygen <=> 5-Aminopentanamide + CO2 + H2O (R00449, EC 1.13.12.2). Catalysed by lysine 2-monooxygenase: K7C20_06045.
2. 5-Aminopentanamide <=> 5-Aminopentanoate. 5-Aminopentanamide + H2O <=> 5-Aminopentanoate + Ammonia (R02273, EC 3.5.1.30). Catalysed by 5-aminopentanamidase: K7C20_06050.
3. 5-Aminopentanoate <=> 5-Oxopentanoate. 5-Aminopentanoate + 2-Oxoglutarate <=> 5-Oxopentanoate + L-Glutamate (R02274, EC 2.6.1.48). Catalysed by 4-aminobutyrate aminotransferase / (S)-3-amino-2-methylpropionate transaminase / 5-aminovalerate transaminase: gabT (K7C20_26790).
4. 5-Oxopentanoate <=> Glutarate. 5-Oxopentanoate + NAD+ + H2O <=> Glutarate + NADH + H+ (R02401, EC 1.2.1.20). Catalysed by succinate-semialdehyde dehydrogenase / glutarate-semialdehyde dehydrogenase: K7C20_18295, K7C20_22505, K7C20_31295.
5. Glutarate + 2-Oxoglutarate <=> (S)-2-Hydroxyglutarate + Succinate. Reaction R12216. No gene is listed for this step.
6. (S)-2-Hydroxyglutarate <=> 2-Oxoglutarate. (S)-2-Hydroxyglutarate + Quinone <=> 2-Oxoglutarate + Hydroquinone (R12217, EC 1.1.5.13). Catalysed by (S)-2-hydroxyglutarate dehydrogenase: lhgO (K7C20_17470).
7. From the product of step 4: Glutarate <=> Glutaryl-CoA. Reaction R13035. No gene is listed for this step.
8. Glutaryl-CoA <=> Crotonoyl-CoA. Glutaryl-CoA + Electron-transferring flavoprotein <=> Crotonoyl-CoA + Reduced electron-transferring flavoprotein + CO2 (R02488, EC 1.3.8.6). Catalysed by glutaryl-CoA dehydrogenase: K7C20_08165, K7C20_31700.
9. Crotonoyl-CoA <=> (S)-3-Hydroxybutanoyl-CoA. (S)-3-Hydroxybutanoyl-CoA <=> Crotonoyl-CoA + H2O (R03026, EC 4.2.1.17). Catalysed by enoyl-CoA hydratase: K7C20_25740; 3-hydroxyacyl-CoA dehydrogenase / enoyl-CoA hydratase / 3-hydroxybutyryl-CoA epimerase: K7C20_30805.
10. (S)-3-Hydroxybutanoyl-CoA <=> Acetoacetyl-CoA. (S)-3-Hydroxybutanoyl-CoA + NAD+ <=> Acetoacetyl-CoA + NADH + H+ (R01975, EC 1.1.1.35). Catalysed by 3-hydroxyacyl-CoA dehydrogenase / enoyl-CoA hydratase / 3-hydroxybutyryl-CoA epimerase: K7C20_30805.
11. Acetoacetyl-CoA <=> Acetyl-CoA. 2 Acetyl-CoA <=> CoA + Acetoacetyl-CoA (R00238, EC 2.3.1.16, 2.3.1.9). Catalysed by acetyl-CoA C-acetyltransferase: K7C20_03235, K7C20_04565, K7C20_11180, K7C20_14805, K7C20_14880, K7C20_25465, K7C20_30800; acetyl-CoA acyltransferase: K7C20_11085, K7C20_28485.

## Reaction sequence 9 (genes listed for only part of it)
1. Phenylacetic acid <=> Phenylacetyl-CoA. ATP + Phenylacetic acid + CoA <=> AMP + Diphosphate + Phenylacetyl-CoA (R02539, EC 6.2.1.30). Catalysed by phenylacetate-CoA ligase: paaF (K7C20_04600), K7C20_15005.
2. Phenylacetyl-CoA <=> 2-(1,2-Epoxy-1,2-dihydrophenyl)acetyl-CoA. Phenylacetyl-CoA + Oxygen + NADPH + H+ <=> 2-(1,2-Epoxy-1,2-dihydrophenyl)acetyl-CoA + H2O + NADP+ (R09838, EC 1.14.13.149). Catalysed by ring-1,2-phenylacetyl-CoA epoxidase subunit PaaA: paaA (K7C20_18805); ring-1,2-phenylacetyl-CoA epoxidase subunit PaaB: paaB (K7C20_18810); ring-1,2-phenylacetyl-CoA epoxidase subunit PaaC: paaC (K7C20_18815); ring-1,2-phenylacetyl-CoA epoxidase subunit PaaD: paaJ (K7C20_18820); ring-1,2-phenylacetyl-CoA epoxidase subunit PaaE: K7C20_18825.
3. 2-(1,2-Epoxy-1,2-dihydrophenyl)acetyl-CoA <=> 2-Oxepin-2(3H)-ylideneacetyl-CoA (R09837, EC 5.3.3.18). Catalysed by 2-(1,2-epoxy-1,2-dihydrophenyl)acetyl-CoA isomerase: K7C20_16215, K7C20_24285.
4. 2-Oxepin-2(3H)-ylideneacetyl-CoA <=> 3-Oxo-5,6-dehydrosuberyl-CoA semialdehyde. Reaction R09836. No gene is listed for this step.
5. 3-Oxo-5,6-dehydrosuberyl-CoA semialdehyde <=> 3-Oxo-5,6-dehydrosuberyl-CoA. Reaction R09820. No gene is listed for this step.
6. 3-Oxo-5,6-dehydrosuberyl-CoA <=> 5-Carboxy-2-pentenoyl-CoA. 3-Oxo-5,6-dehydrosuberyl-CoA + CoA <=> 5-Carboxy-2-pentenoyl-CoA + Acetyl-CoA (R09839, EC 2.3.1.223). Catalysed by 2-(1,2-epoxy-1,2-dihydrophenyl)acetyl-CoA isomerase: K7C20_16215, K7C20_24285.
7. 5-Carboxy-2-pentenoyl-CoA <=> (3S)-3-Hydroxyadipyl-CoA. 5-Carboxy-2-pentenoyl-CoA + H2O <=> (3S)-3-Hydroxyadipyl-CoA (R06942, EC 4.2.1.17). Catalysed by enoyl-CoA hydratase: K7C20_25740; 3-hydroxyacyl-CoA dehydrogenase / enoyl-CoA hydratase / 3-hydroxybutyryl-CoA epimerase: K7C20_30805.
8. (3S)-3-Hydroxyadipyl-CoA <=> 3-Oxoadipyl-CoA. (3S)-3-Hydroxyadipyl-CoA + NAD+ <=> 3-Oxoadipyl-CoA + NADH + H+ (R06941, EC 1.1.1.157, 1.1.1.35). Catalysed by 3-hydroxybutyryl-CoA dehydrogenase: K7C20_06785, K7C20_18780, K7C20_25395, K7C20_30110; 3-hydroxyacyl-CoA dehydrogenase / enoyl-CoA hydratase / 3-hydroxybutyryl-CoA epimerase: K7C20_30805.
9. 3-Oxoadipyl-CoA <=> Succinyl-CoA. Succinyl-CoA + Acetyl-CoA <=> CoA + 3-Oxoadipyl-CoA (R00829, EC 2.3.1.16). Catalysed by acetyl-CoA acyltransferase: K7C20_11085, K7C20_28485.

## Reaction sequence 10 (genes listed for only part of it)
1. Glycine <=> L-Serine. 5,10-Methylenetetrahydrofolate + Glycine + H2O <=> Tetrahydrofolate + L-Serine (R00945, EC 2.1.2.1). Catalysed by glycine hydroxymethyltransferase: K7C20_23030, K7C20_25300, K7C20_25830.
2. L-Serine <=> Hydroxypyruvate. Reaction R00588. No gene is listed for this step.
3. Hydroxypyruvate <=> D-Glycerate. Reaction R01388. No gene is listed for this step.
4. D-Glycerate <=> 2-Phospho-D-glycerate. D-Glycerate + ATP <=> 2-Phospho-D-glycerate + ADP (R08572, EC 2.7.1.165). Catalysed by glycerate 2-kinase: K7C20_30065.
5. 2-Phospho-D-glycerate <=> Phosphoenolpyruvate. 2-Phospho-D-glycerate <=> Phosphoenolpyruvate + H2O (R00658, EC 4.2.1.11). Catalysed by enolase 1/2/3: eno (K7C20_15105), eno (K7C20_35620).
6. Phosphoenolpyruvate <=> Oxaloacetate. Reaction R00345 (ppc), as in step 1 of reaction sequence 5.
7. Oxaloacetate <=> (S)-Malate. Reaction R00342 (K7C20_22785), as in step 2 of reaction sequence 5.
8. (S)-Malate <=> L-Malyl-CoA. Reaction R01256. No gene is listed for this step.
9. L-Malyl-CoA <=> Glyoxylate. L-Malyl-CoA <=> Acetyl-CoA + Glyoxylate (R00473, EC 4.1.3.24). Catalysed by malyl-CoA/(S)-citramalyl-CoA lyase: K7C20_34930.
10. Glyoxylate <=> Glycine. Reaction R00588. No gene is listed for this step.

## Reaction sequence 11
1. 5-Amino-6-(1-D-ribitylamino)uracil <=> 5-Amino-5-(4-hydroxybenzyl)-6-(D-ribitylimino)-5,6-dihydrouracil. 5-Amino-6-(1-D-ribitylamino)uracil + L-Tyrosine + S-Adenosyl-L-methionine <=> 5-Amino-5-(4-hydroxybenzyl)-6-(D-ribitylimino)-5,6-dihydrouracil + Iminoglycine + L-Methionine + 5'-Deoxyadenosine (R12161, EC 2.5.1.147). Catalysed by FO synthase: K7C20_15990.
2. 5-Amino-5-(4-hydroxybenzyl)-6-(D-ribitylimino)-5,6-dihydrouracil <=> 7,8-Didemethyl-8-hydroxy-5-deazariboflavin. 5-Amino-5-(4-hydroxybenzyl)-6-(D-ribitylimino)-5,6-dihydrouracil + S-Adenosyl-L-methionine <=> 7,8-Didemethyl-8-hydroxy-5-deazariboflavin + Ammonia + L-Methionine + 5'-Deoxyadenosine (R12162, EC 4.3.1.32). Catalysed by FO synthase: K7C20_15990.
3. New starting compound: (2S)-2-Phospholactate <=> (2S)-Lactyl-2-diphospho-5'-guanosine. (2S)-2-Phospholactate + GTP <=> (2S)-Lactyl-2-diphospho-5'-guanosine + Diphosphate (R09397, EC 2.7.7.68). Catalysed by 2-phospho-L-lactate/phosphoenolpyruvate guanylyltransferase: cofC (K7C20_26345).
4. (2S)-Lactyl-2-diphospho-5'-guanosine + 7,8-Didemethyl-8-hydroxy-5-deazariboflavin <=> Coenzyme F420-0. 7,8-Didemethyl-8-hydroxy-5-deazariboflavin + (2S)-Lactyl-2-diphospho-5'-guanosine <=> Coenzyme F420-0 + GMP (R09398, EC 2.7.8.28). Catalysed by LPPG:FO 2-phospho-L-lactate transferase: cofD (K7C20_14505).
5. Coenzyme F420-0 <=> Coenzyme F420-1. Coenzyme F420-0 + GTP + L-Glutamate <=> Coenzyme F420-1 + GDP + Orthophosphate (R09399, EC 6.3.2.31). Catalysed by dehydro coenzyme F420 reductase / coenzyme F420-0:L-glutamate ligase / coenzyme F420-1:gamma-L-glutamate ligase: K7C20_14510.
6. Coenzyme F420-1 <=> Coenzyme F420. Coenzyme F420-1 + GTP + L-Glutamate <=> Coenzyme F420 + GDP + Orthophosphate (R09400, EC 6.3.2.34). Catalysed by dehydro coenzyme F420 reductase / coenzyme F420-0:L-glutamate ligase / coenzyme F420-1:gamma-L-glutamate ligase: K7C20_14510.

## Reaction sequence 12 (genes listed for only part of it)
1. D-Gluconic acid <=> 2-Dehydro-3-deoxy-D-gluconate. Reaction R01538. No gene is listed for this step.
2. 2-Dehydro-3-deoxy-D-gluconate <=> 2-Dehydro-3-deoxy-6-phospho-D-gluconate. ATP + 2-Dehydro-3-deoxy-D-gluconate <=> ADP + 2-Dehydro-3-deoxy-6-phospho-D-gluconate (R01541, EC 2.7.1.45). Catalysed by 2-dehydro-3-deoxygluconokinase: K7C20_23700.
3. 2-Dehydro-3-deoxy-6-phospho-D-gluconate <=> D-Glyceraldehyde 3-phosphate + Pyruvate (R05605, EC 4.1.2.14). Catalysed by 2-dehydro-3-deoxyphosphogluconate aldolase / (4S)-4-hydroxy-2-oxoglutarate aldolase: eda (K7C20_11015), K7C20_11510, eda (K7C20_29470).
4. D-Glyceraldehyde 3-phosphate <=> 3-Phospho-D-glyceroyl phosphate. Reaction R01061 (gap, K7C20_27810), as in step 3 of reaction sequence 7.
5. 3-Phospho-D-glyceroyl phosphate <=> 3-Phospho-D-glycerate. Reaction R01512 (K7C20_09125), as in step 2 of reaction sequence 7.

## Further reactions
- Acetyl-CoA <=> Malonyl-CoA. ATP + Acetyl-CoA + HCO3- <=> ADP + Orthophosphate + Malonyl-CoA (R00742, EC 6.4.1.2). Catalysed by acetyl-CoA/propionyl-CoA/long-chain acyl-CoA carboxylase, biotin carboxylase, biotin carboxyl carrier protein: K7C20_23390.
- 3-Hydroxypropionyl-CoA <=> Propenoyl-CoA. 3-Hydroxypropionyl-CoA <=> Propenoyl-CoA + H2O (R03045, EC 4.2.1.17). Catalysed by enoyl-CoA hydratase: K7C20_25740; 3-hydroxyacyl-CoA dehydrogenase / enoyl-CoA hydratase / 3-hydroxybutyryl-CoA epimerase: K7C20_30805.
- Propanoyl-CoA <=> (S)-Methylmalonyl-CoA. ATP + Propanoyl-CoA + HCO3- <=> ADP + Orthophosphate + (S)-Methylmalonyl-CoA (R01859, EC 6.4.1.3). Catalysed by acetyl-CoA/propionyl-CoA/long-chain acyl-CoA carboxylase, biotin carboxylase, biotin carboxyl carrier protein: K7C20_23390; propionyl-CoA/long-chain acyl-CoA carboxylase carboxyl transferase subunit: K7C20_23440; acyl-CoA carboxylase epsilon subunit: K7C20_23435.
- (S)-Methylmalonyl-CoA <=> (R)-Methylmalonyl-CoA. (R)-Methylmalonyl-CoA <=> (S)-Methylmalonyl-CoA (R02765, EC 5.1.99.1). Catalysed by methylmalonyl-CoA/ethylmalonyl-CoA epimerase: mce (K7C20_25460).
- (R)-Methylmalonyl-CoA <=> Succinyl-CoA (R00833, EC 5.4.99.2). Catalysed by methylmalonyl-CoA mutase: scpA (K7C20_30645), K7C20_30650; methylmalonyl-CoA mutase, N-terminal domain: K7C20_23140.
- Propanoyl-CoA <=> L-erythro-3-Methylmalyl-CoA. Propanoyl-CoA + Glyoxylate <=> L-erythro-3-Methylmalyl-CoA (R00934, EC 4.1.3.24). Catalysed by malyl-CoA/(S)-citramalyl-CoA lyase: K7C20_34930.
- (3S)-Citramalyl-CoA <=> Acetyl-CoA + Pyruvate (R00237, EC 4.1.3.25). Catalysed by malyl-CoA/(S)-citramalyl-CoA lyase: K7C20_34930.
- Catechol <=> 2-Hydroxymuconate semialdehyde. Catechol + Oxygen <=> 2-Hydroxymuconate semialdehyde (R00816, EC 1.13.11.2). Catalysed by catechol 2,3-dioxygenase: K7C20_32240.
- 2-Hydroxymuconate <=> gamma-Oxalocrotonate (R03966, EC 5.3.2.6). Catalysed by 4-oxalocrotonate tautomerase: K7C20_34780.
- 4-Methylcatechol <=> 2-Hydroxy-5-methyl-cis,cis-muconic semialdehyde. 4-Methylcatechol + Oxygen <=> 2-Hydroxy-5-methyl-cis,cis-muconic semialdehyde (R05295, EC 1.13.11.2). Catalysed by catechol 2,3-dioxygenase: K7C20_32240.
- 2-Hydroxy-5-methyl-cis,cis-muconate <=> 2-Oxo-5-methyl-cis-muconate (R05389, EC 5.3.2.6). Catalysed by 4-oxalocrotonate tautomerase: K7C20_34780.
- (2S)-Ethylmalonyl-CoA <=> (2R)-Ethylmalonyl-CoA (R09979, EC 5.1.99.1). Catalysed by methylmalonyl-CoA/ethylmalonyl-CoA epimerase: mce.
- (2R)-Ethylmalonyl-CoA <=> (2S)-Methylsuccinyl-CoA (R09292, EC 5.4.99.63). Catalysed by ethylmalonyl-CoA mutase: K7C20_30095.
- Oxaloacetate + Acetyl-CoA <=> Citrate. Citrate + CoA <=> Acetyl-CoA + H2O + Oxaloacetate (R00351, EC 2.3.3.1). Catalysed by citrate synthase: K7C20_13160, K7C20_22395, K7C20_27555, K7C20_27560.
- Isocitrate <=> Oxalosuccinate. Isocitrate + NADP+ <=> Oxalosuccinate + NADPH + H+ (R01899, EC 1.1.1.42). Catalysed by isocitrate dehydrogenase: K7C20_05745.
- Oxalosuccinate <=> 2-Oxoglutarate. Oxalosuccinate <=> 2-Oxoglutarate + CO2 (R00268, EC 1.1.1.42). Catalysed by isocitrate dehydrogenase: K7C20_05745.
- 2-Oxoglutarate <=> L-Glutamate. L-Glutamate + NADP+ + H2O <=> 2-Oxoglutarate + Ammonia + NADPH + H+ (R00248, EC 1.4.1.13, 1.4.1.3, 1.4.1.4). Catalysed by glutamate dehydrogenase (NAD(P)+): K7C20_35340; glutamate dehydrogenase (NADP+): gdhA (K7C20_25945); glutamate synthase (NADPH) large chain: gltB (K7C20_09560); glutamate synthase (NADPH) small chain: K7C20_04930, K7C20_09555.
- L-Lysine <=> D-Lysine (R00460, EC 5.1.1.10). Catalysed by amino-acid racemase: K7C20_01730.

Name of this pathway: Microbial metabolism in diverse environments - Streptomyces decoyicus
KEGG pathway sdw01120
Class: Pathway map
